acIB-AMD-7_SEED_model (joshamilton/Hamilton_acI_2017): Citrate cycle (TCA cycle)
Organism: an organism or community that the file does not name
6 reactions and 4 genes.
The model file names no subsystems; reactions are grouped by the subsystem or pathway that their identifiers have in BiGG, VMH, KEGG or MetaCyc, so a group may be only a fragment of its pathway.

reaction | equation | compartment | EC | gene rule | PMID
Isocitrate:NADP+ oxidoreductase (decarboxylating) | NADP + Isocitrate <-> H+ + Oxalosuccinate + NADPH | cytosol_0 | 1.1.1.42 | acIB-AMD-7_CDS_1478 | -
Oxalosuccinate:NADP+ oxidoreductase (decarboxylating) | H+ + Oxalosuccinate -> CO2 + 2-Oxoglutarate | cytosol_0 | 1.1.1.42 | acIB-AMD-7_CDS_1478 | -
isocitrate hydro-lyase | Isocitrate <-> cis-Aconitate + H2O | cytosol_0 | 4.2.1.3 | unknown gene and acIB-AMD-7_CDS_1569 | -
citrate hydro-lyase | Citrate <-> cis-Aconitate + H2O | cytosol_0 | 4.2.1.3 | unknown gene and acIB-AMD-7_CDS_1569 | -
(S)-Malate hydro-lyase | L-Malate <-> H2O + Fumarate | cytosol_0 | 4.2.1.2 | acIB-AMD-7_CDS_1236 | -
Citrate oxaloacetate-lyase ((pro-3S)-CH2COO- -> acetyl-CoA) | Oxaloacetate + H2O + Acetyl-CoA -> Citrate + H+ + CoA | cytosol_0 | 2.3.3.1 | acIB-AMD-7_CDS_1604 | -

Genes: acIB-AMD-7_CDS_1478, acIB-AMD-7_CDS_1569, acIB-AMD-7_CDS_1236, acIB-AMD-7_CDS_1604